PS_utrecht_gapfilled_RCH2-larabinose (NJPBioInfoProjects/bf768_final_project_psimiae_database): Transport, Mitochondrial
Organism: an organism or community that the file does not name
6 reactions.
The model file names no subsystems; reactions are grouped by the subsystem or pathway that their identifiers have in BiGG, VMH, KEGG or MetaCyc, so a group may be only a fragment of its pathway.

- H2O [extracellular space] <=> H2O [cytosol]. H2Ot5, no gene assigned.
- O2 [extracellular space] => O2 [cytosol]. O2 transport via diffusion, no gene assigned.
- L-Asparagine [extracellular space] + H+ [extracellular space] <=> H+ [cytosol] + L-Asparagine [cytosol]. L-asparagine transport in via proton symport, no gene assigned.
- L-Tyrosine [extracellular space] + H+ [extracellular space] <=> L-Tyrosine [cytosol] + H+ [cytosol]. TYRt6 (EC 2.A.3.1.-), no gene assigned.
- L-Threonine [extracellular space] + H+ [extracellular space] <=> L-Threonine [cytosol] + H+ [cytosol]. THRt2, no gene assigned.
- ABEE [extracellular space] => ABEE [cytosol]. 4-Aminobenzoate mitochondrial transport via diffusion, no gene assigned.